EMBL GEMs Veillonella parvula DSM 2008: Transport, Outer Membrane
Organism: Veillonella parvula DSM 2008
9 reactions and 3 genes.
The model file names no subsystems; reactions are grouped by the subsystem or pathway that their identifiers have in BiGG, VMH, KEGG or MetaCyc, so a group may be only a fragment of its pathway.

- 3-Oxoadipate [extracellular space] <-> 3-Oxoadipate [periplasm]. 3OXOADPt LPAREN ex RPAREN, no gene assigned.
- Ferrioxamine-E-fe [extracellular space] <-> Ferrioxamine-E-fe [periplasm]. Ferrioxamine E fe transport via diffusion extracellular to periplasm, no gene assigned.
- Guanine [extracellular space] <-> Guanine [periplasm]. Guanine transport via diffusion (extracellular to periplasm), no gene assigned.
- KDO(2)-lipid IV(A) [periplasm] -> KDO(2)-lipid IV(A) [extracellular space]. KDO(2)-lipid IV A transport via vector (periplasm to extracellular), no gene assigned.
- Protoheme [periplasm] -> Protoheme [extracellular space]. Protoheme transport irreversible out via diffusion (periplasm to extracellular), no gene assigned.
- Novobiocin [extracellular space] <-> Novobiocin [periplasm]. Novobiocin transport via diffusion (extracellular to periplasm), spontaneous (no gene).
- H+ [periplasm] + Novobiocin [periplasm] -> H+ [cytosol] + Novobiocin [extracellular space]. Novobiocin transport via TolC system, encoded by CKV63_RS02670 [WP_012864060_1] and CKV63_RS05100 [WP_012864427_1] and CKV63_RS05105 [WP_012864428_1].
- Rifampin [extracellular space] <-> Rifampin [periplasm]. Rifampin transport via diffusion (extracellular to periplasm), spontaneous (no gene).
- H+ [periplasm] + Rifampin [periplasm] -> H+ [cytosol] + Rifampin [extracellular space]. Rifampin transport via TolC system, encoded by CKV63_RS02670 [WP_012864060_1] and CKV63_RS05100 [WP_012864427_1] and CKV63_RS05105 [WP_012864428_1].